One subsystem of Oscillatoria-nigro-viridis (paromita98/RECONSTRUCTION-OF-GENOME-SCALE-METABOLIC-MODEL), a genome-scale metabolic model of an organism or community that the file does not name: 4 reactions and 5 genes.

1. Choline:(PQQ) 1-oxidoreductase, EC 1.1.99.1
   Choline + Pyrroloquinoline-quinone → Betaine aldehyde + PQQH2  (cytosol)
   Genes: NC_019729_1_2987684_2989192 or NC_019729_1_5121568_5123121

2. p-cumic alcohol:NAD+ oxidoreductase, EC 1.2.1.8
   H2O + Betaine aldehyde + NAD → 2 H+ + NADH + BET  (cytosol)
   Genes: NC_019729_1_153393_152011 or NC_019729_1_2987684_2989192 or NC_019729_1_3263747_3262245 or NC_019729_1_5121568_5123121 or NC_019729_1_976264_977718
   KEGG R02565; MetaNetX MNXR96237

3. p-Cumic alcohol:NADP+ oxidoreductase, EC 1.2.1.8
   H2O + Betaine aldehyde + NADP ⇌ 2 H+ + NADPH + BET  (cytosol)
   Genes: NC_019729_1_153393_152011 or NC_019729_1_2987684_2989192 or NC_019729_1_3263747_3262245 or NC_019729_1_5121568_5123121 or NC_019729_1_976264_977718
   KEGG R02566; MetaNetX MNXR96238

4. Choline 1-oxidoreductase, EC 1.1.99.1
   H2O + Betaine aldehyde + Pyrroloquinoline-quinone → H+ + BET + PQQH2  (cytosol)
   Genes: NC_019729_1_2987684_2989192 or NC_019729_1_5121568_5123121

Genes: NC_019729_1_153393_152011, NC_019729_1_2987684_2989192, NC_019729_1_3263747_3262245, NC_019729_1_5121568_5123121, NC_019729_1_976264_977718

Subsystem: choline degradation I